Merged_Matrix_Aarash_Sampling (opencobra/cobratoolbox): Reactions with no subsystem (part 21 of 165)
Organism: Escherichia coli str. K-12 substr. MG1655
21493 reactions and 207 genes.

reaction | equation | compartment | EC | gene rule | PMID
tl_elo_b0522_10_rib1 | 3540 EF-G.GTP + 240 EF-Tu.GTP.ala1-tRNA + 70 EF-Tu.GTP.ala2-tRNA + 200 EF-Tu.GTP.arg1-tRNA + 10 EF-Tu.GTP.argX-tRNA + 140 EF-Tu.GTP.asn1-tRNA + 140 EF-Tu.GTP.asp1-tRNA + 40 EF-Tu.GTP.cysT-tRNA + 160 EF-Tu.GTP.gln1-tRNA + 70 EF-Tu.GTP.gln2-tRNA + 240 EF-Tu.GTP.glu1-tRNA + 240 EF-Tu.GTP.gly1-tRNA + 40 EF-Tu.GTP.glyU-tRNA + 100 EF-Tu.GTP.hisR-tRNA + 160 EF-Tu.GTP.ile1-tRNA + 10 EF-Tu.GTP.ile2-tRNA + 260 EF-Tu.GTP.leu1-tRNA + 30 EF-Tu.GTP.leu2-tRNA + 40 EF-Tu.GTP.leuU-tRNA + 90 EF-Tu.GTP.leuZ-tRNA + 80 EF-Tu.GTP.lys1-tRNA + 60 EF-Tu.GTP.met1-tRNA + 120 EF-Tu.GTP.phe1-tRNA + 200 EF-Tu.GTP.pro1-tRNA + 20 EF-Tu.GTP.pro2-tRNA + 20 EF-Tu.GTP.proM-tRNA + 10 EF-Tu.GTP.ser2-tRNA + 40 EF-Tu.GTP.ser3-tRNA + 110 EF-Tu.GTP.serV-tRNA + 90 EF-Tu.GTP.thr1-tRNA + 40 EF-Tu.GTP.thr2-tRNA + 20 EF-Tu.GTP.thr3-tRNA + 20 EF-Tu.GTP.thrU-tRNA + 90 EF-Tu.GTP.trpT-tRNA + 70 EF-Tu.GTP.tyr1-tRNA + 170 EF-Tu.GTP.val1-tRNA + 70 EF-Tu.GTP.val2-tRNA + 30 EF-Tu.GTP.val3-tRNA + 17700 mg2 + rib_ini_b0522_10 → rib_70_elo1_b0522_10_cplx | several | - | - | -
tl_elo_b0522_10_rib2 | 3530 H2O + rib_70_elo1_b0522_10_cplx → 3530 EF-G.GDP + 3530 EF-Tu.GDP + 240 ala1_tRNA + 70 ala2_tRNA + 200 arg1_tRNA + 10 argX_tRNA + 140 asn1_tRNA + 140 asp1_tRNA + 40 cysT_tRNA + 10 fmet_tRNA + 160 gln1_tRNA + 70 gln2_tRNA + 240 glu1_tRNA + 230 gly1_tRNA + 40 glyU_tRNA + 7060 H+ + 100 hisR_tRNA + 160 ile1_tRNA + 10 ile2_tRNA + 260 leu1_tRNA + 30 leu2_tRNA + 40 leuU_tRNA + 90 leuZ_tRNA + 80 lys1_tRNA + 60 met1_tRNA + 17700 mg2 + 120 phe1_tRNA + 7060 Phosphate + 200 pro1_tRNA + 20 pro2_tRNA + 20 proM_tRNA + rib_70_elo2_b0522_10_cplx + 10 ser2_tRNA + 40 ser3_tRNA + 110 serV_tRNA + 90 thr1_tRNA + 40 thr2_tRNA + 20 thr3_tRNA + 20 thrU_tRNA + 90 trpT_tRNA + 70 tyr1_tRNA + 170 val1_tRNA + 70 val2_tRNA + 30 val3_tRNA | several | - | - | -
tl_elo_b0522_1_rib1 | 354 EF-G.GTP + 24 EF-Tu.GTP.ala1-tRNA + 7 EF-Tu.GTP.ala2-tRNA + 20 EF-Tu.GTP.arg1-tRNA + EF-Tu.GTP.argX-tRNA + 14 EF-Tu.GTP.asn1-tRNA + 14 EF-Tu.GTP.asp1-tRNA + 4 EF-Tu.GTP.cysT-tRNA + 16 EF-Tu.GTP.gln1-tRNA + 7 EF-Tu.GTP.gln2-tRNA + 24 EF-Tu.GTP.glu1-tRNA + 24 EF-Tu.GTP.gly1-tRNA + 4 EF-Tu.GTP.glyU-tRNA + 10 EF-Tu.GTP.hisR-tRNA + 16 EF-Tu.GTP.ile1-tRNA + EF-Tu.GTP.ile2-tRNA + 26 EF-Tu.GTP.leu1-tRNA + 3 EF-Tu.GTP.leu2-tRNA + 4 EF-Tu.GTP.leuU-tRNA + 9 EF-Tu.GTP.leuZ-tRNA + 8 EF-Tu.GTP.lys1-tRNA + 6 EF-Tu.GTP.met1-tRNA + 12 EF-Tu.GTP.phe1-tRNA + 20 EF-Tu.GTP.pro1-tRNA + 2 EF-Tu.GTP.pro2-tRNA + 2 EF-Tu.GTP.proM-tRNA + EF-Tu.GTP.ser2-tRNA + 4 EF-Tu.GTP.ser3-tRNA + 11 EF-Tu.GTP.serV-tRNA + 9 EF-Tu.GTP.thr1-tRNA + 4 EF-Tu.GTP.thr2-tRNA + 2 EF-Tu.GTP.thr3-tRNA + 2 EF-Tu.GTP.thrU-tRNA + 9 EF-Tu.GTP.trpT-tRNA + 7 EF-Tu.GTP.tyr1-tRNA + 17 EF-Tu.GTP.val1-tRNA + 7 EF-Tu.GTP.val2-tRNA + 3 EF-Tu.GTP.val3-tRNA + 1770 mg2 + rib_ini_b0522_1 → rib_70_elo1_b0522_1_cplx | several | - | - | -
tl_elo_b0522_1_rib2 | 353 H2O + rib_70_elo1_b0522_1_cplx → 353 EF-G.GDP + 353 EF-Tu.GDP + 24 ala1_tRNA + 7 ala2_tRNA + 20 arg1_tRNA + argX_tRNA + 14 asn1_tRNA + 14 asp1_tRNA + 4 cysT_tRNA + fmet_tRNA + 16 gln1_tRNA + 7 gln2_tRNA + 24 glu1_tRNA + 23 gly1_tRNA + 4 glyU_tRNA + 706 H+ + 10 hisR_tRNA + 16 ile1_tRNA + ile2_tRNA + 26 leu1_tRNA + 3 leu2_tRNA + 4 leuU_tRNA + 9 leuZ_tRNA + 8 lys1_tRNA + 6 met1_tRNA + 1770 mg2 + 12 phe1_tRNA + 706 Phosphate + 20 pro1_tRNA + 2 pro2_tRNA + 2 proM_tRNA + rib_70_elo2_b0522_1_cplx + ser2_tRNA + 4 ser3_tRNA + 11 serV_tRNA + 9 thr1_tRNA + 4 thr2_tRNA + 2 thr3_tRNA + 2 thrU_tRNA + 9 trpT_tRNA + 7 tyr1_tRNA + 17 val1_tRNA + 7 val2_tRNA + 3 val3_tRNA | several | - | - | -
tl_elo_b0522_20_rib1 | 7080 EF-G.GTP + 480 EF-Tu.GTP.ala1-tRNA + 140 EF-Tu.GTP.ala2-tRNA + 400 EF-Tu.GTP.arg1-tRNA + 20 EF-Tu.GTP.argX-tRNA + 280 EF-Tu.GTP.asn1-tRNA + 280 EF-Tu.GTP.asp1-tRNA + 80 EF-Tu.GTP.cysT-tRNA + 320 EF-Tu.GTP.gln1-tRNA + 140 EF-Tu.GTP.gln2-tRNA + 480 EF-Tu.GTP.glu1-tRNA + 480 EF-Tu.GTP.gly1-tRNA + 80 EF-Tu.GTP.glyU-tRNA + 200 EF-Tu.GTP.hisR-tRNA + 320 EF-Tu.GTP.ile1-tRNA + 20 EF-Tu.GTP.ile2-tRNA + 520 EF-Tu.GTP.leu1-tRNA + 60 EF-Tu.GTP.leu2-tRNA + 80 EF-Tu.GTP.leuU-tRNA + 180 EF-Tu.GTP.leuZ-tRNA + 160 EF-Tu.GTP.lys1-tRNA + 120 EF-Tu.GTP.met1-tRNA + 240 EF-Tu.GTP.phe1-tRNA + 400 EF-Tu.GTP.pro1-tRNA + 40 EF-Tu.GTP.pro2-tRNA + 40 EF-Tu.GTP.proM-tRNA + 20 EF-Tu.GTP.ser2-tRNA + 80 EF-Tu.GTP.ser3-tRNA + 220 EF-Tu.GTP.serV-tRNA + 180 EF-Tu.GTP.thr1-tRNA + 80 EF-Tu.GTP.thr2-tRNA + 40 EF-Tu.GTP.thr3-tRNA + 40 EF-Tu.GTP.thrU-tRNA + 180 EF-Tu.GTP.trpT-tRNA + 140 EF-Tu.GTP.tyr1-tRNA + 340 EF-Tu.GTP.val1-tRNA + 140 EF-Tu.GTP.val2-tRNA + 60 EF-Tu.GTP.val3-tRNA + 35400 mg2 + rib_ini_b0522_20 → rib_70_elo1_b0522_20_cplx | several | - | - | -
tl_elo_b0522_20_rib2 | 7060 H2O + rib_70_elo1_b0522_20_cplx → 7060 EF-G.GDP + 7060 EF-Tu.GDP + 480 ala1_tRNA + 140 ala2_tRNA + 400 arg1_tRNA + 20 argX_tRNA + 280 asn1_tRNA + 280 asp1_tRNA + 80 cysT_tRNA + 20 fmet_tRNA + 320 gln1_tRNA + 140 gln2_tRNA + 480 glu1_tRNA + 460 gly1_tRNA + 80 glyU_tRNA + 14120 H+ + 200 hisR_tRNA + 320 ile1_tRNA + 20 ile2_tRNA + 520 leu1_tRNA + 60 leu2_tRNA + 80 leuU_tRNA + 180 leuZ_tRNA + 160 lys1_tRNA + 120 met1_tRNA + 35400 mg2 + 240 phe1_tRNA + 14120 Phosphate + 400 pro1_tRNA + 40 pro2_tRNA + 40 proM_tRNA + rib_70_elo2_b0522_20_cplx + 20 ser2_tRNA + 80 ser3_tRNA + 220 serV_tRNA + 180 thr1_tRNA + 80 thr2_tRNA + 40 thr3_tRNA + 40 thrU_tRNA + 180 trpT_tRNA + 140 tyr1_tRNA + 340 val1_tRNA + 140 val2_tRNA + 60 val3_tRNA | several | - | - | -
tl_elo_b0523_1_rib1 | 168 EF-G.GTP + 19 EF-Tu.GTP.ala1-tRNA + 9 EF-Tu.GTP.ala2-tRNA + 7 EF-Tu.GTP.arg1-tRNA + 7 EF-Tu.GTP.asn1-tRNA + 7 EF-Tu.GTP.asp1-tRNA + 5 EF-Tu.GTP.gln1-tRNA + 2 EF-Tu.GTP.gln2-tRNA + 9 EF-Tu.GTP.glu1-tRNA + 12 EF-Tu.GTP.gly1-tRNA + EF-Tu.GTP.glyU-tRNA + 6 EF-Tu.GTP.hisR-tRNA + 10 EF-Tu.GTP.ile1-tRNA + 11 EF-Tu.GTP.leu1-tRNA + 2 EF-Tu.GTP.leuU-tRNA + EF-Tu.GTP.leuZ-tRNA + 6 EF-Tu.GTP.lys1-tRNA + 4 EF-Tu.GTP.met1-tRNA + 4 EF-Tu.GTP.phe1-tRNA + 7 EF-Tu.GTP.pro1-tRNA + EF-Tu.GTP.proL-tRNA + 2 EF-Tu.GTP.proM-tRNA + 3 EF-Tu.GTP.ser1-tRNA + 2 EF-Tu.GTP.ser2-tRNA + 6 EF-Tu.GTP.serV-tRNA + 3 EF-Tu.GTP.thr1-tRNA + EF-Tu.GTP.thr2-tRNA + 2 EF-Tu.GTP.thr3-tRNA + 2 EF-Tu.GTP.trpT-tRNA + 2 EF-Tu.GTP.tyr1-tRNA + 10 EF-Tu.GTP.val1-tRNA + 3 EF-Tu.GTP.val2-tRNA + 2 EF-Tu.GTP.val3-tRNA + 840 mg2 + rib_ini_b0523_1 → rib_70_elo1_b0523_1_cplx | several | - | - | -
tl_elo_b0523_1_rib2 | 167 H2O + rib_70_elo1_b0523_1_cplx → 167 EF-G.GDP + 167 EF-Tu.GDP + 18 ala1_tRNA + 9 ala2_tRNA + 7 arg1_tRNA + 7 asn1_tRNA + 7 asp1_tRNA + fmet_tRNA + 5 gln1_tRNA + 2 gln2_tRNA + 9 glu1_tRNA + 12 gly1_tRNA + glyU_tRNA + 334 H+ + 6 hisR_tRNA + 10 ile1_tRNA + 11 leu1_tRNA + 2 leuU_tRNA + leuZ_tRNA + 6 lys1_tRNA + 4 met1_tRNA + 840 mg2 + 4 phe1_tRNA + 334 Phosphate + 7 pro1_tRNA + proL_tRNA + 2 proM_tRNA + rib_70_elo2_b0523_1_cplx + 3 ser1_tRNA + 2 ser2_tRNA + 6 serV_tRNA + 3 thr1_tRNA + thr2_tRNA + 2 thr3_tRNA + 2 trpT_tRNA + 2 tyr1_tRNA + 10 val1_tRNA + 3 val2_tRNA + 2 val3_tRNA | several | - | - | -
tl_elo_b0523_4_rib1 | 672 EF-G.GTP + 76 EF-Tu.GTP.ala1-tRNA + 36 EF-Tu.GTP.ala2-tRNA + 28 EF-Tu.GTP.arg1-tRNA + 28 EF-Tu.GTP.asn1-tRNA + 28 EF-Tu.GTP.asp1-tRNA + 20 EF-Tu.GTP.gln1-tRNA + 8 EF-Tu.GTP.gln2-tRNA + 36 EF-Tu.GTP.glu1-tRNA + 48 EF-Tu.GTP.gly1-tRNA + 4 EF-Tu.GTP.glyU-tRNA + 24 EF-Tu.GTP.hisR-tRNA + 40 EF-Tu.GTP.ile1-tRNA + 44 EF-Tu.GTP.leu1-tRNA + 8 EF-Tu.GTP.leuU-tRNA + 4 EF-Tu.GTP.leuZ-tRNA + 24 EF-Tu.GTP.lys1-tRNA + 16 EF-Tu.GTP.met1-tRNA + 16 EF-Tu.GTP.phe1-tRNA + 28 EF-Tu.GTP.pro1-tRNA + 4 EF-Tu.GTP.proL-tRNA + 8 EF-Tu.GTP.proM-tRNA + 12 EF-Tu.GTP.ser1-tRNA + 8 EF-Tu.GTP.ser2-tRNA + 24 EF-Tu.GTP.serV-tRNA + 12 EF-Tu.GTP.thr1-tRNA + 4 EF-Tu.GTP.thr2-tRNA + 8 EF-Tu.GTP.thr3-tRNA + 8 EF-Tu.GTP.trpT-tRNA + 8 EF-Tu.GTP.tyr1-tRNA + 40 EF-Tu.GTP.val1-tRNA + 12 EF-Tu.GTP.val2-tRNA + 8 EF-Tu.GTP.val3-tRNA + 3360 mg2 + rib_ini_b0523_4 → rib_70_elo1_b0523_4_cplx | several | - | - | -
tl_elo_b0523_4_rib2 | 668 H2O + rib_70_elo1_b0523_4_cplx → 668 EF-G.GDP + 668 EF-Tu.GDP + 72 ala1_tRNA + 36 ala2_tRNA + 28 arg1_tRNA + 28 asn1_tRNA + 28 asp1_tRNA + 4 fmet_tRNA + 20 gln1_tRNA + 8 gln2_tRNA + 36 glu1_tRNA + 48 gly1_tRNA + 4 glyU_tRNA + 1336 H+ + 24 hisR_tRNA + 40 ile1_tRNA + 44 leu1_tRNA + 8 leuU_tRNA + 4 leuZ_tRNA + 24 lys1_tRNA + 16 met1_tRNA + 3360 mg2 + 16 phe1_tRNA + 1336 Phosphate + 28 pro1_tRNA + 4 proL_tRNA + 8 proM_tRNA + rib_70_elo2_b0523_4_cplx + 12 ser1_tRNA + 8 ser2_tRNA + 24 serV_tRNA + 12 thr1_tRNA + 4 thr2_tRNA + 8 thr3_tRNA + 8 trpT_tRNA + 8 tyr1_tRNA + 40 val1_tRNA + 12 val2_tRNA + 8 val3_tRNA | several | - | - | -
tl_elo_b0523_9_rib1 | 1512 EF-G.GTP + 171 EF-Tu.GTP.ala1-tRNA + 81 EF-Tu.GTP.ala2-tRNA + 63 EF-Tu.GTP.arg1-tRNA + 63 EF-Tu.GTP.asn1-tRNA + 63 EF-Tu.GTP.asp1-tRNA + 45 EF-Tu.GTP.gln1-tRNA + 18 EF-Tu.GTP.gln2-tRNA + 81 EF-Tu.GTP.glu1-tRNA + 108 EF-Tu.GTP.gly1-tRNA + 9 EF-Tu.GTP.glyU-tRNA + 54 EF-Tu.GTP.hisR-tRNA + 90 EF-Tu.GTP.ile1-tRNA + 99 EF-Tu.GTP.leu1-tRNA + 18 EF-Tu.GTP.leuU-tRNA + 9 EF-Tu.GTP.leuZ-tRNA + 54 EF-Tu.GTP.lys1-tRNA + 36 EF-Tu.GTP.met1-tRNA + 36 EF-Tu.GTP.phe1-tRNA + 63 EF-Tu.GTP.pro1-tRNA + 9 EF-Tu.GTP.proL-tRNA + 18 EF-Tu.GTP.proM-tRNA + 27 EF-Tu.GTP.ser1-tRNA + 18 EF-Tu.GTP.ser2-tRNA + 54 EF-Tu.GTP.serV-tRNA + 27 EF-Tu.GTP.thr1-tRNA + 9 EF-Tu.GTP.thr2-tRNA + 18 EF-Tu.GTP.thr3-tRNA + 18 EF-Tu.GTP.trpT-tRNA + 18 EF-Tu.GTP.tyr1-tRNA + 90 EF-Tu.GTP.val1-tRNA + 27 EF-Tu.GTP.val2-tRNA + 18 EF-Tu.GTP.val3-tRNA + 7560 mg2 + rib_ini_b0523_9 → rib_70_elo1_b0523_9_cplx | several | - | - | -
tl_elo_b0523_9_rib2 | 1503 H2O + rib_70_elo1_b0523_9_cplx → 1503 EF-G.GDP + 1503 EF-Tu.GDP + 162 ala1_tRNA + 81 ala2_tRNA + 63 arg1_tRNA + 63 asn1_tRNA + 63 asp1_tRNA + 9 fmet_tRNA + 45 gln1_tRNA + 18 gln2_tRNA + 81 glu1_tRNA + 108 gly1_tRNA + 9 glyU_tRNA + 3006 H+ + 54 hisR_tRNA + 90 ile1_tRNA + 99 leu1_tRNA + 18 leuU_tRNA + 9 leuZ_tRNA + 54 lys1_tRNA + 36 met1_tRNA + 7560 mg2 + 36 phe1_tRNA + 3006 Phosphate + 63 pro1_tRNA + 9 proL_tRNA + 18 proM_tRNA + rib_70_elo2_b0523_9_cplx + 27 ser1_tRNA + 18 ser2_tRNA + 54 serV_tRNA + 27 thr1_tRNA + 9 thr2_tRNA + 18 thr3_tRNA + 18 trpT_tRNA + 18 tyr1_tRNA + 90 val1_tRNA + 27 val2_tRNA + 18 val3_tRNA | several | - | - | -
tl_elo_b0526_13_rib1 | 5980 EF-G.GTP + 533 EF-Tu.GTP.ala1-tRNA + 104 EF-Tu.GTP.ala2-tRNA + 390 EF-Tu.GTP.arg1-tRNA + 234 EF-Tu.GTP.asn1-tRNA + 494 EF-Tu.GTP.asp1-tRNA + 65 EF-Tu.GTP.cysT-tRNA + 130 EF-Tu.GTP.gln1-tRNA + 78 EF-Tu.GTP.gln2-tRNA + 442 EF-Tu.GTP.glu1-tRNA + 325 EF-Tu.GTP.gly1-tRNA + 13 EF-Tu.GTP.glyT-tRNA + 65 EF-Tu.GTP.glyU-tRNA + 208 EF-Tu.GTP.hisR-tRNA + 273 EF-Tu.GTP.ile1-tRNA + 312 EF-Tu.GTP.leu1-tRNA + 39 EF-Tu.GTP.leu2-tRNA + 91 EF-Tu.GTP.leuU-tRNA + 13 EF-Tu.GTP.leuW-tRNA + 13 EF-Tu.GTP.leuZ-tRNA + 299 EF-Tu.GTP.lys1-tRNA + 260 EF-Tu.GTP.met1-tRNA + 247 EF-Tu.GTP.phe1-tRNA + 130 EF-Tu.GTP.pro1-tRNA + 39 EF-Tu.GTP.pro2-tRNA + 26 EF-Tu.GTP.proM-tRNA + 52 EF-Tu.GTP.ser1-tRNA + 26 EF-Tu.GTP.ser2-tRNA + 78 EF-Tu.GTP.ser3-tRNA + 13 EF-Tu.GTP.serT-tRNA + 78 EF-Tu.GTP.serV-tRNA + 143 EF-Tu.GTP.thr1-tRNA + 52 EF-Tu.GTP.thr2-tRNA + 13 EF-Tu.GTP.thr3-tRNA + 26 EF-Tu.GTP.thrU-tRNA + 91 EF-Tu.GTP.trpT-tRNA + 208 EF-Tu.GTP.tyr1-tRNA + 247 EF-Tu.GTP.val1-tRNA + 39 EF-Tu.GTP.val2-tRNA + 91 EF-Tu.GTP.val3-tRNA + 29900 mg2 + rib_ini_b0526_13 → rib_70_elo1_b0526_13_cplx | several | - | - | -
tl_elo_b0526_13_rib2 | 5967 H2O + rib_70_elo1_b0526_13_cplx → 5967 EF-G.GDP + 5967 EF-Tu.GDP + 533 ala1_tRNA + 104 ala2_tRNA + 390 arg1_tRNA + 234 asn1_tRNA + 494 asp1_tRNA + 65 cysT_tRNA + 13 fmet_tRNA + 130 gln1_tRNA + 78 gln2_tRNA + 442 glu1_tRNA + 325 gly1_tRNA + 13 glyT_tRNA + 65 glyU_tRNA + 11934 H+ + 208 hisR_tRNA + 273 ile1_tRNA + 312 leu1_tRNA + 39 leu2_tRNA + 91 leuU_tRNA + 13 leuW_tRNA + 13 leuZ_tRNA + 286 lys1_tRNA + 260 met1_tRNA + 29900 mg2 + 247 phe1_tRNA + 11934 Phosphate + 130 pro1_tRNA + 39 pro2_tRNA + 26 proM_tRNA + rib_70_elo2_b0526_13_cplx + 52 ser1_tRNA + 26 ser2_tRNA + 78 ser3_tRNA + 13 serT_tRNA + 78 serV_tRNA + 143 thr1_tRNA + 52 thr2_tRNA + 13 thr3_tRNA + 26 thrU_tRNA + 91 trpT_tRNA + 208 tyr1_tRNA + 247 val1_tRNA + 39 val2_tRNA + 91 val3_tRNA | several | - | - | -
tl_elo_b0526_1_rib1 | 460 EF-G.GTP + 41 EF-Tu.GTP.ala1-tRNA + 8 EF-Tu.GTP.ala2-tRNA + 30 EF-Tu.GTP.arg1-tRNA + 18 EF-Tu.GTP.asn1-tRNA + 38 EF-Tu.GTP.asp1-tRNA + 5 EF-Tu.GTP.cysT-tRNA + 10 EF-Tu.GTP.gln1-tRNA + 6 EF-Tu.GTP.gln2-tRNA + 34 EF-Tu.GTP.glu1-tRNA + 25 EF-Tu.GTP.gly1-tRNA + EF-Tu.GTP.glyT-tRNA + 5 EF-Tu.GTP.glyU-tRNA + 16 EF-Tu.GTP.hisR-tRNA + 21 EF-Tu.GTP.ile1-tRNA + 24 EF-Tu.GTP.leu1-tRNA + 3 EF-Tu.GTP.leu2-tRNA + 7 EF-Tu.GTP.leuU-tRNA + EF-Tu.GTP.leuW-tRNA + EF-Tu.GTP.leuZ-tRNA + 23 EF-Tu.GTP.lys1-tRNA + 20 EF-Tu.GTP.met1-tRNA + 19 EF-Tu.GTP.phe1-tRNA + 10 EF-Tu.GTP.pro1-tRNA + 3 EF-Tu.GTP.pro2-tRNA + 2 EF-Tu.GTP.proM-tRNA + 4 EF-Tu.GTP.ser1-tRNA + 2 EF-Tu.GTP.ser2-tRNA + 6 EF-Tu.GTP.ser3-tRNA + EF-Tu.GTP.serT-tRNA + 6 EF-Tu.GTP.serV-tRNA + 11 EF-Tu.GTP.thr1-tRNA + 4 EF-Tu.GTP.thr2-tRNA + EF-Tu.GTP.thr3-tRNA + 2 EF-Tu.GTP.thrU-tRNA + 7 EF-Tu.GTP.trpT-tRNA + 16 EF-Tu.GTP.tyr1-tRNA + 19 EF-Tu.GTP.val1-tRNA + 3 EF-Tu.GTP.val2-tRNA + 7 EF-Tu.GTP.val3-tRNA + 2300 mg2 + rib_ini_b0526_1 → rib_70_elo1_b0526_1_cplx | several | - | - | -
tl_elo_b0526_1_rib2 | 459 H2O + rib_70_elo1_b0526_1_cplx → 459 EF-G.GDP + 459 EF-Tu.GDP + 41 ala1_tRNA + 8 ala2_tRNA + 30 arg1_tRNA + 18 asn1_tRNA + 38 asp1_tRNA + 5 cysT_tRNA + fmet_tRNA + 10 gln1_tRNA + 6 gln2_tRNA + 34 glu1_tRNA + 25 gly1_tRNA + glyT_tRNA + 5 glyU_tRNA + 918 H+ + 16 hisR_tRNA + 21 ile1_tRNA + 24 leu1_tRNA + 3 leu2_tRNA + 7 leuU_tRNA + leuW_tRNA + leuZ_tRNA + 22 lys1_tRNA + 20 met1_tRNA + 2300 mg2 + 19 phe1_tRNA + 918 Phosphate + 10 pro1_tRNA + 3 pro2_tRNA + 2 proM_tRNA + rib_70_elo2_b0526_1_cplx + 4 ser1_tRNA + 2 ser2_tRNA + 6 ser3_tRNA + serT_tRNA + 6 serV_tRNA + 11 thr1_tRNA + 4 thr2_tRNA + thr3_tRNA + 2 thrU_tRNA + 7 trpT_tRNA + 16 tyr1_tRNA + 19 val1_tRNA + 3 val2_tRNA + 7 val3_tRNA | several | - | - | -
tl_elo_b0526_27_rib1 | 12420 EF-G.GTP + 1107 EF-Tu.GTP.ala1-tRNA + 216 EF-Tu.GTP.ala2-tRNA + 810 EF-Tu.GTP.arg1-tRNA + 486 EF-Tu.GTP.asn1-tRNA + 1026 EF-Tu.GTP.asp1-tRNA + 135 EF-Tu.GTP.cysT-tRNA + 270 EF-Tu.GTP.gln1-tRNA + 162 EF-Tu.GTP.gln2-tRNA + 918 EF-Tu.GTP.glu1-tRNA + 675 EF-Tu.GTP.gly1-tRNA + 27 EF-Tu.GTP.glyT-tRNA + 135 EF-Tu.GTP.glyU-tRNA + 432 EF-Tu.GTP.hisR-tRNA + 567 EF-Tu.GTP.ile1-tRNA + 648 EF-Tu.GTP.leu1-tRNA + 81 EF-Tu.GTP.leu2-tRNA + 189 EF-Tu.GTP.leuU-tRNA + 27 EF-Tu.GTP.leuW-tRNA + 27 EF-Tu.GTP.leuZ-tRNA + 621 EF-Tu.GTP.lys1-tRNA + 540 EF-Tu.GTP.met1-tRNA + 513 EF-Tu.GTP.phe1-tRNA + 270 EF-Tu.GTP.pro1-tRNA + 81 EF-Tu.GTP.pro2-tRNA + 54 EF-Tu.GTP.proM-tRNA + 108 EF-Tu.GTP.ser1-tRNA + 54 EF-Tu.GTP.ser2-tRNA + 162 EF-Tu.GTP.ser3-tRNA + 27 EF-Tu.GTP.serT-tRNA + 162 EF-Tu.GTP.serV-tRNA + 297 EF-Tu.GTP.thr1-tRNA + 108 EF-Tu.GTP.thr2-tRNA + 27 EF-Tu.GTP.thr3-tRNA + 54 EF-Tu.GTP.thrU-tRNA + 189 EF-Tu.GTP.trpT-tRNA + 432 EF-Tu.GTP.tyr1-tRNA + 513 EF-Tu.GTP.val1-tRNA + 81 EF-Tu.GTP.val2-tRNA + 189 EF-Tu.GTP.val3-tRNA + 62100 mg2 + rib_ini_b0526_27 → rib_70_elo1_b0526_27_cplx | several | - | - | -
tl_elo_b0526_27_rib2 | 12393 H2O + rib_70_elo1_b0526_27_cplx → 12393 EF-G.GDP + 12393 EF-Tu.GDP + 1107 ala1_tRNA + 216 ala2_tRNA + 810 arg1_tRNA + 486 asn1_tRNA + 1026 asp1_tRNA + 135 cysT_tRNA + 27 fmet_tRNA + 270 gln1_tRNA + 162 gln2_tRNA + 918 glu1_tRNA + 675 gly1_tRNA + 27 glyT_tRNA + 135 glyU_tRNA + 24786 H+ + 432 hisR_tRNA + 567 ile1_tRNA + 648 leu1_tRNA + 81 leu2_tRNA + 189 leuU_tRNA + 27 leuW_tRNA + 27 leuZ_tRNA + 594 lys1_tRNA + 540 met1_tRNA + 62100 mg2 + 513 phe1_tRNA + 24786 Phosphate + 270 pro1_tRNA + 81 pro2_tRNA + 54 proM_tRNA + rib_70_elo2_b0526_27_cplx + 108 ser1_tRNA + 54 ser2_tRNA + 162 ser3_tRNA + 27 serT_tRNA + 162 serV_tRNA + 297 thr1_tRNA + 108 thr2_tRNA + 27 thr3_tRNA + 54 thrU_tRNA + 189 trpT_tRNA + 432 tyr1_tRNA + 513 val1_tRNA + 81 val2_tRNA + 189 val3_tRNA | several | - | - | -
tl_elo_b0528_1_rib1 | 69 EF-G.GTP + 6 EF-Tu.GTP.ala1-tRNA + 3 EF-Tu.GTP.ala2-tRNA + 2 EF-Tu.GTP.arg1-tRNA + 2 EF-Tu.GTP.asp1-tRNA + 2 EF-Tu.GTP.cysT-tRNA + 4 EF-Tu.GTP.gln1-tRNA + 5 EF-Tu.GTP.glu1-tRNA + 7 EF-Tu.GTP.gly1-tRNA + 3 EF-Tu.GTP.hisR-tRNA + 3 EF-Tu.GTP.ile1-tRNA + 3 EF-Tu.GTP.leu1-tRNA + EF-Tu.GTP.leu2-tRNA + EF-Tu.GTP.leuZ-tRNA + 6 EF-Tu.GTP.lys1-tRNA + 2 EF-Tu.GTP.phe1-tRNA + EF-Tu.GTP.pro1-tRNA + EF-Tu.GTP.ser2-tRNA + 4 EF-Tu.GTP.serV-tRNA + EF-Tu.GTP.thr3-tRNA + 2 EF-Tu.GTP.thrU-tRNA + EF-Tu.GTP.trpT-tRNA + 3 EF-Tu.GTP.val1-tRNA + 2 EF-Tu.GTP.val2-tRNA + 4 EF-Tu.GTP.val3-tRNA + 345 mg2 + rib_ini_b0528_1 → rib_70_elo1_b0528_1_cplx | several | - | - | -
tl_elo_b0528_1_rib2 | 68 H2O + rib_70_elo1_b0528_1_cplx → 68 EF-G.GDP + 68 EF-Tu.GDP + 6 ala1_tRNA + 2 ala2_tRNA + 2 arg1_tRNA + 2 asp1_tRNA + 2 cysT_tRNA + fmet_tRNA + 4 gln1_tRNA + 5 glu1_tRNA + 7 gly1_tRNA + 136 H+ + 3 hisR_tRNA + 3 ile1_tRNA + 3 leu1_tRNA + leu2_tRNA + leuZ_tRNA + 6 lys1_tRNA + 345 mg2 + 2 phe1_tRNA + 136 Phosphate + pro1_tRNA + rib_70_elo2_b0528_1_cplx + ser2_tRNA + 4 serV_tRNA + thr3_tRNA + 2 thrU_tRNA + trpT_tRNA + 3 val1_tRNA + 2 val2_tRNA + 4 val3_tRNA | several | - | - | -
tl_elo_b0528_2_rib1 | 138 EF-G.GTP + 12 EF-Tu.GTP.ala1-tRNA + 6 EF-Tu.GTP.ala2-tRNA + 4 EF-Tu.GTP.arg1-tRNA + 4 EF-Tu.GTP.asp1-tRNA + 4 EF-Tu.GTP.cysT-tRNA + 8 EF-Tu.GTP.gln1-tRNA + 10 EF-Tu.GTP.glu1-tRNA + 14 EF-Tu.GTP.gly1-tRNA + 6 EF-Tu.GTP.hisR-tRNA + 6 EF-Tu.GTP.ile1-tRNA + 6 EF-Tu.GTP.leu1-tRNA + 2 EF-Tu.GTP.leu2-tRNA + 2 EF-Tu.GTP.leuZ-tRNA + 12 EF-Tu.GTP.lys1-tRNA + 4 EF-Tu.GTP.phe1-tRNA + 2 EF-Tu.GTP.pro1-tRNA + 2 EF-Tu.GTP.ser2-tRNA + 8 EF-Tu.GTP.serV-tRNA + 2 EF-Tu.GTP.thr3-tRNA + 4 EF-Tu.GTP.thrU-tRNA + 2 EF-Tu.GTP.trpT-tRNA + 6 EF-Tu.GTP.val1-tRNA + 4 EF-Tu.GTP.val2-tRNA + 8 EF-Tu.GTP.val3-tRNA + 690 mg2 + rib_ini_b0528_2 → rib_70_elo1_b0528_2_cplx | several | - | - | -
tl_elo_b0528_2_rib2 | 136 H2O + rib_70_elo1_b0528_2_cplx → 136 EF-G.GDP + 136 EF-Tu.GDP + 12 ala1_tRNA + 4 ala2_tRNA + 4 arg1_tRNA + 4 asp1_tRNA + 4 cysT_tRNA + 2 fmet_tRNA + 8 gln1_tRNA + 10 glu1_tRNA + 14 gly1_tRNA + 272 H+ + 6 hisR_tRNA + 6 ile1_tRNA + 6 leu1_tRNA + 2 leu2_tRNA + 2 leuZ_tRNA + 12 lys1_tRNA + 690 mg2 + 4 phe1_tRNA + 272 Phosphate + 2 pro1_tRNA + rib_70_elo2_b0528_2_cplx + 2 ser2_tRNA + 8 serV_tRNA + 2 thr3_tRNA + 4 thrU_tRNA + 2 trpT_tRNA + 6 val1_tRNA + 4 val2_tRNA + 8 val3_tRNA | several | - | - | -
tl_elo_b0528_4_rib1 | 276 EF-G.GTP + 24 EF-Tu.GTP.ala1-tRNA + 12 EF-Tu.GTP.ala2-tRNA + 8 EF-Tu.GTP.arg1-tRNA + 8 EF-Tu.GTP.asp1-tRNA + 8 EF-Tu.GTP.cysT-tRNA + 16 EF-Tu.GTP.gln1-tRNA + 20 EF-Tu.GTP.glu1-tRNA + 28 EF-Tu.GTP.gly1-tRNA + 12 EF-Tu.GTP.hisR-tRNA + 12 EF-Tu.GTP.ile1-tRNA + 12 EF-Tu.GTP.leu1-tRNA + 4 EF-Tu.GTP.leu2-tRNA + 4 EF-Tu.GTP.leuZ-tRNA + 24 EF-Tu.GTP.lys1-tRNA + 8 EF-Tu.GTP.phe1-tRNA + 4 EF-Tu.GTP.pro1-tRNA + 4 EF-Tu.GTP.ser2-tRNA + 16 EF-Tu.GTP.serV-tRNA + 4 EF-Tu.GTP.thr3-tRNA + 8 EF-Tu.GTP.thrU-tRNA + 4 EF-Tu.GTP.trpT-tRNA + 12 EF-Tu.GTP.val1-tRNA + 8 EF-Tu.GTP.val2-tRNA + 16 EF-Tu.GTP.val3-tRNA + 1380 mg2 + rib_ini_b0528_4 → rib_70_elo1_b0528_4_cplx | several | - | - | -
tl_elo_b0528_4_rib2 | 272 H2O + rib_70_elo1_b0528_4_cplx → 272 EF-G.GDP + 272 EF-Tu.GDP + 24 ala1_tRNA + 8 ala2_tRNA + 8 arg1_tRNA + 8 asp1_tRNA + 8 cysT_tRNA + 4 fmet_tRNA + 16 gln1_tRNA + 20 glu1_tRNA + 28 gly1_tRNA + 544 H+ + 12 hisR_tRNA + 12 ile1_tRNA + 12 leu1_tRNA + 4 leu2_tRNA + 4 leuZ_tRNA + 24 lys1_tRNA + 1380 mg2 + 8 phe1_tRNA + 544 Phosphate + 4 pro1_tRNA + rib_70_elo2_b0528_4_cplx + 4 ser2_tRNA + 16 serV_tRNA + 4 thr3_tRNA + 8 thrU_tRNA + 4 trpT_tRNA + 12 val1_tRNA + 8 val2_tRNA + 16 val3_tRNA | several | - | - | -
tl_elo_b0529_16_rib1 | 4592 EF-G.GTP + 304 EF-Tu.GTP.ala1-tRNA + 128 EF-Tu.GTP.ala2-tRNA + 256 EF-Tu.GTP.arg1-tRNA + 16 EF-Tu.GTP.argX-tRNA + 208 EF-Tu.GTP.asn1-tRNA + 272 EF-Tu.GTP.asp1-tRNA + 80 EF-Tu.GTP.cysT-tRNA + 96 EF-Tu.GTP.gln1-tRNA + 48 EF-Tu.GTP.gln2-tRNA + 272 EF-Tu.GTP.glu1-tRNA + 336 EF-Tu.GTP.gly1-tRNA + 32 EF-Tu.GTP.glyT-tRNA + 16 EF-Tu.GTP.glyU-tRNA + 96 EF-Tu.GTP.hisR-tRNA + 352 EF-Tu.GTP.ile1-tRNA + 288 EF-Tu.GTP.leu1-tRNA + 16 EF-Tu.GTP.leu2-tRNA + 64 EF-Tu.GTP.leuU-tRNA + 32 EF-Tu.GTP.leuW-tRNA + 16 EF-Tu.GTP.leuZ-tRNA + 192 EF-Tu.GTP.lys1-tRNA + 48 EF-Tu.GTP.met1-tRNA + 96 EF-Tu.GTP.phe1-tRNA + 128 EF-Tu.GTP.pro1-tRNA + 48 EF-Tu.GTP.pro2-tRNA + 48 EF-Tu.GTP.proL-tRNA + 48 EF-Tu.GTP.proM-tRNA + 16 EF-Tu.GTP.ser1-tRNA + 32 EF-Tu.GTP.ser2-tRNA + 32 EF-Tu.GTP.ser3-tRNA + 16 EF-Tu.GTP.serT-tRNA + 64 EF-Tu.GTP.serV-tRNA + 96 EF-Tu.GTP.thr1-tRNA + 48 EF-Tu.GTP.thr2-tRNA + 112 EF-Tu.GTP.thr3-tRNA + 16 EF-Tu.GTP.thrU-tRNA + 16 EF-Tu.GTP.trpT-tRNA + 96 EF-Tu.GTP.tyr1-tRNA + 192 EF-Tu.GTP.val1-tRNA + 128 EF-Tu.GTP.val2-tRNA + 192 EF-Tu.GTP.val3-tRNA + 22960 mg2 + rib_ini_b0529_16 → rib_70_elo1_b0529_16_cplx | several | - | - | -
tl_elo_b0529_16_rib2 | 4576 H2O + rib_70_elo1_b0529_16_cplx → 4576 EF-G.GDP + 4576 EF-Tu.GDP + 304 ala1_tRNA + 128 ala2_tRNA + 256 arg1_tRNA + 16 argX_tRNA + 208 asn1_tRNA + 272 asp1_tRNA + 80 cysT_tRNA + 16 fmet_tRNA + 96 gln1_tRNA + 48 gln2_tRNA + 256 glu1_tRNA + 336 gly1_tRNA + 32 glyT_tRNA + 16 glyU_tRNA + 9152 H+ + 96 hisR_tRNA + 352 ile1_tRNA + 288 leu1_tRNA + 16 leu2_tRNA + 64 leuU_tRNA + 32 leuW_tRNA + 16 leuZ_tRNA + 192 lys1_tRNA + 48 met1_tRNA + 22960 mg2 + 96 phe1_tRNA + 9152 Phosphate + 128 pro1_tRNA + 48 pro2_tRNA + 48 proL_tRNA + 48 proM_tRNA + rib_70_elo2_b0529_16_cplx + 16 ser1_tRNA + 32 ser2_tRNA + 32 ser3_tRNA + 16 serT_tRNA + 64 serV_tRNA + 96 thr1_tRNA + 48 thr2_tRNA + 112 thr3_tRNA + 16 thrU_tRNA + 16 trpT_tRNA + 96 tyr1_tRNA + 192 val1_tRNA + 128 val2_tRNA + 192 val3_tRNA | several | - | - | -
tl_elo_b0529_1_rib1 | 287 EF-G.GTP + 19 EF-Tu.GTP.ala1-tRNA + 8 EF-Tu.GTP.ala2-tRNA + 16 EF-Tu.GTP.arg1-tRNA + EF-Tu.GTP.argX-tRNA + 13 EF-Tu.GTP.asn1-tRNA + 17 EF-Tu.GTP.asp1-tRNA + 5 EF-Tu.GTP.cysT-tRNA + 6 EF-Tu.GTP.gln1-tRNA + 3 EF-Tu.GTP.gln2-tRNA + 17 EF-Tu.GTP.glu1-tRNA + 21 EF-Tu.GTP.gly1-tRNA + 2 EF-Tu.GTP.glyT-tRNA + EF-Tu.GTP.glyU-tRNA + 6 EF-Tu.GTP.hisR-tRNA + 22 EF-Tu.GTP.ile1-tRNA + 18 EF-Tu.GTP.leu1-tRNA + EF-Tu.GTP.leu2-tRNA + 4 EF-Tu.GTP.leuU-tRNA + 2 EF-Tu.GTP.leuW-tRNA + EF-Tu.GTP.leuZ-tRNA + 12 EF-Tu.GTP.lys1-tRNA + 3 EF-Tu.GTP.met1-tRNA + 6 EF-Tu.GTP.phe1-tRNA + 8 EF-Tu.GTP.pro1-tRNA + 3 EF-Tu.GTP.pro2-tRNA + 3 EF-Tu.GTP.proL-tRNA + 3 EF-Tu.GTP.proM-tRNA + EF-Tu.GTP.ser1-tRNA + 2 EF-Tu.GTP.ser2-tRNA + 2 EF-Tu.GTP.ser3-tRNA + EF-Tu.GTP.serT-tRNA + 4 EF-Tu.GTP.serV-tRNA + 6 EF-Tu.GTP.thr1-tRNA + 3 EF-Tu.GTP.thr2-tRNA + 7 EF-Tu.GTP.thr3-tRNA + EF-Tu.GTP.thrU-tRNA + EF-Tu.GTP.trpT-tRNA + 6 EF-Tu.GTP.tyr1-tRNA + 12 EF-Tu.GTP.val1-tRNA + 8 EF-Tu.GTP.val2-tRNA + 12 EF-Tu.GTP.val3-tRNA + 1435 mg2 + rib_ini_b0529_1 → rib_70_elo1_b0529_1_cplx | several | - | - | -
tl_elo_b0529_1_rib2 | 286 H2O + rib_70_elo1_b0529_1_cplx → 286 EF-G.GDP + 286 EF-Tu.GDP + 19 ala1_tRNA + 8 ala2_tRNA + 16 arg1_tRNA + argX_tRNA + 13 asn1_tRNA + 17 asp1_tRNA + 5 cysT_tRNA + fmet_tRNA + 6 gln1_tRNA + 3 gln2_tRNA + 16 glu1_tRNA + 21 gly1_tRNA + 2 glyT_tRNA + glyU_tRNA + 572 H+ + 6 hisR_tRNA + 22 ile1_tRNA + 18 leu1_tRNA + leu2_tRNA + 4 leuU_tRNA + 2 leuW_tRNA + leuZ_tRNA + 12 lys1_tRNA + 3 met1_tRNA + 1435 mg2 + 6 phe1_tRNA + 572 Phosphate + 8 pro1_tRNA + 3 pro2_tRNA + 3 proL_tRNA + 3 proM_tRNA + rib_70_elo2_b0529_1_cplx + ser1_tRNA + 2 ser2_tRNA + 2 ser3_tRNA + serT_tRNA + 4 serV_tRNA + 6 thr1_tRNA + 3 thr2_tRNA + 7 thr3_tRNA + thrU_tRNA + trpT_tRNA + 6 tyr1_tRNA + 12 val1_tRNA + 8 val2_tRNA + 12 val3_tRNA | several | - | - | -
tl_elo_b0529_8_rib1 | 2296 EF-G.GTP + 152 EF-Tu.GTP.ala1-tRNA + 64 EF-Tu.GTP.ala2-tRNA + 128 EF-Tu.GTP.arg1-tRNA + 8 EF-Tu.GTP.argX-tRNA + 104 EF-Tu.GTP.asn1-tRNA + 136 EF-Tu.GTP.asp1-tRNA + 40 EF-Tu.GTP.cysT-tRNA + 48 EF-Tu.GTP.gln1-tRNA + 24 EF-Tu.GTP.gln2-tRNA + 136 EF-Tu.GTP.glu1-tRNA + 168 EF-Tu.GTP.gly1-tRNA + 16 EF-Tu.GTP.glyT-tRNA + 8 EF-Tu.GTP.glyU-tRNA + 48 EF-Tu.GTP.hisR-tRNA + 176 EF-Tu.GTP.ile1-tRNA + 144 EF-Tu.GTP.leu1-tRNA + 8 EF-Tu.GTP.leu2-tRNA + 32 EF-Tu.GTP.leuU-tRNA + 16 EF-Tu.GTP.leuW-tRNA + 8 EF-Tu.GTP.leuZ-tRNA + 96 EF-Tu.GTP.lys1-tRNA + 24 EF-Tu.GTP.met1-tRNA + 48 EF-Tu.GTP.phe1-tRNA + 64 EF-Tu.GTP.pro1-tRNA + 24 EF-Tu.GTP.pro2-tRNA + 24 EF-Tu.GTP.proL-tRNA + 24 EF-Tu.GTP.proM-tRNA + 8 EF-Tu.GTP.ser1-tRNA + 16 EF-Tu.GTP.ser2-tRNA + 16 EF-Tu.GTP.ser3-tRNA + 8 EF-Tu.GTP.serT-tRNA + 32 EF-Tu.GTP.serV-tRNA + 48 EF-Tu.GTP.thr1-tRNA + 24 EF-Tu.GTP.thr2-tRNA + 56 EF-Tu.GTP.thr3-tRNA + 8 EF-Tu.GTP.thrU-tRNA + 8 EF-Tu.GTP.trpT-tRNA + 48 EF-Tu.GTP.tyr1-tRNA + 96 EF-Tu.GTP.val1-tRNA + 64 EF-Tu.GTP.val2-tRNA + 96 EF-Tu.GTP.val3-tRNA + 11480 mg2 + rib_ini_b0529_8 → rib_70_elo1_b0529_8_cplx | several | - | - | -
tl_elo_b0529_8_rib2 | 2288 H2O + rib_70_elo1_b0529_8_cplx → 2288 EF-G.GDP + 2288 EF-Tu.GDP + 152 ala1_tRNA + 64 ala2_tRNA + 128 arg1_tRNA + 8 argX_tRNA + 104 asn1_tRNA + 136 asp1_tRNA + 40 cysT_tRNA + 8 fmet_tRNA + 48 gln1_tRNA + 24 gln2_tRNA + 128 glu1_tRNA + 168 gly1_tRNA + 16 glyT_tRNA + 8 glyU_tRNA + 4576 H+ + 48 hisR_tRNA + 176 ile1_tRNA + 144 leu1_tRNA + 8 leu2_tRNA + 32 leuU_tRNA + 16 leuW_tRNA + 8 leuZ_tRNA + 96 lys1_tRNA + 24 met1_tRNA + 11480 mg2 + 48 phe1_tRNA + 4576 Phosphate + 64 pro1_tRNA + 24 pro2_tRNA + 24 proL_tRNA + 24 proM_tRNA + rib_70_elo2_b0529_8_cplx + 8 ser1_tRNA + 16 ser2_tRNA + 16 ser3_tRNA + 8 serT_tRNA + 32 serV_tRNA + 48 thr1_tRNA + 24 thr2_tRNA + 56 thr3_tRNA + 8 thrU_tRNA + 8 trpT_tRNA + 48 tyr1_tRNA + 96 val1_tRNA + 64 val2_tRNA + 96 val3_tRNA | several | - | - | -
tl_elo_b0621_13_rib1 | 5980 EF-G.GTP + 546 EF-Tu.GTP.ala1-tRNA + 208 EF-Tu.GTP.ala2-tRNA + 104 EF-Tu.GTP.arg1-tRNA + 104 EF-Tu.GTP.asn1-tRNA + 117 EF-Tu.GTP.asp1-tRNA + 52 EF-Tu.GTP.cysT-tRNA + 65 EF-Tu.GTP.gln1-tRNA + 52 EF-Tu.GTP.gln2-tRNA + 143 EF-Tu.GTP.glu1-tRNA + 351 EF-Tu.GTP.gly1-tRNA + 26 EF-Tu.GTP.glyT-tRNA + 104 EF-Tu.GTP.glyU-tRNA + 91 EF-Tu.GTP.hisR-tRNA + 624 EF-Tu.GTP.ile1-tRNA + 13 EF-Tu.GTP.ile2-tRNA + 390 EF-Tu.GTP.leu1-tRNA + 91 EF-Tu.GTP.leu2-tRNA + 117 EF-Tu.GTP.leuU-tRNA + 26 EF-Tu.GTP.leuW-tRNA + 78 EF-Tu.GTP.leuZ-tRNA + 182 EF-Tu.GTP.lys1-tRNA + 312 EF-Tu.GTP.met1-tRNA + 286 EF-Tu.GTP.phe1-tRNA + 169 EF-Tu.GTP.pro1-tRNA + 39 EF-Tu.GTP.pro2-tRNA + 13 EF-Tu.GTP.proL-tRNA + 26 EF-Tu.GTP.proM-tRNA + 104 EF-Tu.GTP.ser1-tRNA + 91 EF-Tu.GTP.ser2-tRNA + 78 EF-Tu.GTP.ser3-tRNA + 78 EF-Tu.GTP.serT-tRNA + 130 EF-Tu.GTP.serV-tRNA + 143 EF-Tu.GTP.thr1-tRNA + 65 EF-Tu.GTP.thr2-tRNA + 78 EF-Tu.GTP.thr3-tRNA + 65 EF-Tu.GTP.thrU-tRNA + 26 EF-Tu.GTP.trpT-tRNA + 169 EF-Tu.GTP.tyr1-tRNA + 312 EF-Tu.GTP.val1-tRNA + 117 EF-Tu.GTP.val2-tRNA + 195 EF-Tu.GTP.val3-tRNA + 29900 mg2 + rib_ini_b0621_13 → rib_70_elo1_b0621_13_cplx | several | - | - | -
tl_elo_b0621_13_rib2 | 5967 H2O + rib_70_elo1_b0621_13_cplx → 5967 EF-G.GDP + 5967 EF-Tu.GDP + 546 ala1_tRNA + 208 ala2_tRNA + 104 arg1_tRNA + 104 asn1_tRNA + 117 asp1_tRNA + 52 cysT_tRNA + 13 fmet_tRNA + 65 gln1_tRNA + 52 gln2_tRNA + 143 glu1_tRNA + 351 gly1_tRNA + 26 glyT_tRNA + 104 glyU_tRNA + 11934 H+ + 91 hisR_tRNA + 624 ile1_tRNA + 13 ile2_tRNA + 390 leu1_tRNA + 91 leu2_tRNA + 117 leuU_tRNA + 26 leuW_tRNA + 78 leuZ_tRNA + 169 lys1_tRNA + 312 met1_tRNA + 29900 mg2 + 286 phe1_tRNA + 11934 Phosphate + 169 pro1_tRNA + 39 pro2_tRNA + 13 proL_tRNA + 26 proM_tRNA + rib_70_elo2_b0621_13_cplx + 104 ser1_tRNA + 91 ser2_tRNA + 78 ser3_tRNA + 78 serT_tRNA + 130 serV_tRNA + 143 thr1_tRNA + 65 thr2_tRNA + 78 thr3_tRNA + 65 thrU_tRNA + 26 trpT_tRNA + 169 tyr1_tRNA + 312 val1_tRNA + 117 val2_tRNA + 195 val3_tRNA | several | - | - | -
tl_elo_b0621_1_rib1 | 460 EF-G.GTP + 42 EF-Tu.GTP.ala1-tRNA + 16 EF-Tu.GTP.ala2-tRNA + 8 EF-Tu.GTP.arg1-tRNA + 8 EF-Tu.GTP.asn1-tRNA + 9 EF-Tu.GTP.asp1-tRNA + 4 EF-Tu.GTP.cysT-tRNA + 5 EF-Tu.GTP.gln1-tRNA + 4 EF-Tu.GTP.gln2-tRNA + 11 EF-Tu.GTP.glu1-tRNA + 27 EF-Tu.GTP.gly1-tRNA + 2 EF-Tu.GTP.glyT-tRNA + 8 EF-Tu.GTP.glyU-tRNA + 7 EF-Tu.GTP.hisR-tRNA + 48 EF-Tu.GTP.ile1-tRNA + EF-Tu.GTP.ile2-tRNA + 30 EF-Tu.GTP.leu1-tRNA + 7 EF-Tu.GTP.leu2-tRNA + 9 EF-Tu.GTP.leuU-tRNA + 2 EF-Tu.GTP.leuW-tRNA + 6 EF-Tu.GTP.leuZ-tRNA + 14 EF-Tu.GTP.lys1-tRNA + 24 EF-Tu.GTP.met1-tRNA + 22 EF-Tu.GTP.phe1-tRNA + 13 EF-Tu.GTP.pro1-tRNA + 3 EF-Tu.GTP.pro2-tRNA + EF-Tu.GTP.proL-tRNA + 2 EF-Tu.GTP.proM-tRNA + 8 EF-Tu.GTP.ser1-tRNA + 7 EF-Tu.GTP.ser2-tRNA + 6 EF-Tu.GTP.ser3-tRNA + 6 EF-Tu.GTP.serT-tRNA + 10 EF-Tu.GTP.serV-tRNA + 11 EF-Tu.GTP.thr1-tRNA + 5 EF-Tu.GTP.thr2-tRNA + 6 EF-Tu.GTP.thr3-tRNA + 5 EF-Tu.GTP.thrU-tRNA + 2 EF-Tu.GTP.trpT-tRNA + 13 EF-Tu.GTP.tyr1-tRNA + 24 EF-Tu.GTP.val1-tRNA + 9 EF-Tu.GTP.val2-tRNA + 15 EF-Tu.GTP.val3-tRNA + 2300 mg2 + rib_ini_b0621_1 → rib_70_elo1_b0621_1_cplx | several | - | - | -
tl_elo_b0621_1_rib2 | 459 H2O + rib_70_elo1_b0621_1_cplx → 459 EF-G.GDP + 459 EF-Tu.GDP + 42 ala1_tRNA + 16 ala2_tRNA + 8 arg1_tRNA + 8 asn1_tRNA + 9 asp1_tRNA + 4 cysT_tRNA + fmet_tRNA + 5 gln1_tRNA + 4 gln2_tRNA + 11 glu1_tRNA + 27 gly1_tRNA + 2 glyT_tRNA + 8 glyU_tRNA + 918 H+ + 7 hisR_tRNA + 48 ile1_tRNA + ile2_tRNA + 30 leu1_tRNA + 7 leu2_tRNA + 9 leuU_tRNA + 2 leuW_tRNA + 6 leuZ_tRNA + 13 lys1_tRNA + 24 met1_tRNA + 2300 mg2 + 22 phe1_tRNA + 918 Phosphate + 13 pro1_tRNA + 3 pro2_tRNA + proL_tRNA + 2 proM_tRNA + rib_70_elo2_b0621_1_cplx + 8 ser1_tRNA + 7 ser2_tRNA + 6 ser3_tRNA + 6 serT_tRNA + 10 serV_tRNA + 11 thr1_tRNA + 5 thr2_tRNA + 6 thr3_tRNA + 5 thrU_tRNA + 2 trpT_tRNA + 13 tyr1_tRNA + 24 val1_tRNA + 9 val2_tRNA + 15 val3_tRNA | several | - | - | -
tl_elo_b0621_27_rib1 | 12420 EF-G.GTP + 1134 EF-Tu.GTP.ala1-tRNA + 432 EF-Tu.GTP.ala2-tRNA + 216 EF-Tu.GTP.arg1-tRNA + 216 EF-Tu.GTP.asn1-tRNA + 243 EF-Tu.GTP.asp1-tRNA + 108 EF-Tu.GTP.cysT-tRNA + 135 EF-Tu.GTP.gln1-tRNA + 108 EF-Tu.GTP.gln2-tRNA + 297 EF-Tu.GTP.glu1-tRNA + 729 EF-Tu.GTP.gly1-tRNA + 54 EF-Tu.GTP.glyT-tRNA + 216 EF-Tu.GTP.glyU-tRNA + 189 EF-Tu.GTP.hisR-tRNA + 1296 EF-Tu.GTP.ile1-tRNA + 27 EF-Tu.GTP.ile2-tRNA + 810 EF-Tu.GTP.leu1-tRNA + 189 EF-Tu.GTP.leu2-tRNA + 243 EF-Tu.GTP.leuU-tRNA + 54 EF-Tu.GTP.leuW-tRNA + 162 EF-Tu.GTP.leuZ-tRNA + 378 EF-Tu.GTP.lys1-tRNA + 648 EF-Tu.GTP.met1-tRNA + 594 EF-Tu.GTP.phe1-tRNA + 351 EF-Tu.GTP.pro1-tRNA + 81 EF-Tu.GTP.pro2-tRNA + 27 EF-Tu.GTP.proL-tRNA + 54 EF-Tu.GTP.proM-tRNA + 216 EF-Tu.GTP.ser1-tRNA + 189 EF-Tu.GTP.ser2-tRNA + 162 EF-Tu.GTP.ser3-tRNA + 162 EF-Tu.GTP.serT-tRNA + 270 EF-Tu.GTP.serV-tRNA + 297 EF-Tu.GTP.thr1-tRNA + 135 EF-Tu.GTP.thr2-tRNA + 162 EF-Tu.GTP.thr3-tRNA + 135 EF-Tu.GTP.thrU-tRNA + 54 EF-Tu.GTP.trpT-tRNA + 351 EF-Tu.GTP.tyr1-tRNA + 648 EF-Tu.GTP.val1-tRNA + 243 EF-Tu.GTP.val2-tRNA + 405 EF-Tu.GTP.val3-tRNA + 62100 mg2 + rib_ini_b0621_27 → rib_70_elo1_b0621_27_cplx | several | - | - | -
tl_elo_b0621_27_rib2 | 12393 H2O + rib_70_elo1_b0621_27_cplx → 12393 EF-G.GDP + 12393 EF-Tu.GDP + 1134 ala1_tRNA + 432 ala2_tRNA + 216 arg1_tRNA + 216 asn1_tRNA + 243 asp1_tRNA + 108 cysT_tRNA + 27 fmet_tRNA + 135 gln1_tRNA + 108 gln2_tRNA + 297 glu1_tRNA + 729 gly1_tRNA + 54 glyT_tRNA + 216 glyU_tRNA + 24786 H+ + 189 hisR_tRNA + 1296 ile1_tRNA + 27 ile2_tRNA + 810 leu1_tRNA + 189 leu2_tRNA + 243 leuU_tRNA + 54 leuW_tRNA + 162 leuZ_tRNA + 351 lys1_tRNA + 648 met1_tRNA + 62100 mg2 + 594 phe1_tRNA + 24786 Phosphate + 351 pro1_tRNA + 81 pro2_tRNA + 27 proL_tRNA + 54 proM_tRNA + rib_70_elo2_b0621_27_cplx + 216 ser1_tRNA + 189 ser2_tRNA + 162 ser3_tRNA + 162 serT_tRNA + 270 serV_tRNA + 297 thr1_tRNA + 135 thr2_tRNA + 162 thr3_tRNA + 135 thrU_tRNA + 54 trpT_tRNA + 351 tyr1_tRNA + 648 val1_tRNA + 243 val2_tRNA + 405 val3_tRNA | several | - | - | -
tl_elo_b0638_11_rib1 | 2222 EF-G.GTP + 143 EF-Tu.GTP.ala1-tRNA + 55 EF-Tu.GTP.ala2-tRNA + 143 EF-Tu.GTP.arg1-tRNA + 11 EF-Tu.GTP.argW-tRNA + 11 EF-Tu.GTP.argX-tRNA + 110 EF-Tu.GTP.asn1-tRNA + 99 EF-Tu.GTP.asp1-tRNA + 33 EF-Tu.GTP.cysT-tRNA + 88 EF-Tu.GTP.gln1-tRNA + 77 EF-Tu.GTP.gln2-tRNA + 154 EF-Tu.GTP.glu1-tRNA + 99 EF-Tu.GTP.gly1-tRNA + 11 EF-Tu.GTP.glyT-tRNA + 22 EF-Tu.GTP.glyU-tRNA + 121 EF-Tu.GTP.hisR-tRNA + 132 EF-Tu.GTP.ile1-tRNA + 11 EF-Tu.GTP.ile2-tRNA + 99 EF-Tu.GTP.leu1-tRNA + 77 EF-Tu.GTP.leuU-tRNA + 22 EF-Tu.GTP.leuW-tRNA + 55 EF-Tu.GTP.leuZ-tRNA + 11 EF-Tu.GTP.lys1-tRNA + 55 EF-Tu.GTP.met1-tRNA + 99 EF-Tu.GTP.phe1-tRNA + 22 EF-Tu.GTP.pro2-tRNA + 44 EF-Tu.GTP.proL-tRNA + 11 EF-Tu.GTP.ser1-tRNA + 11 EF-Tu.GTP.ser3-tRNA + 99 EF-Tu.GTP.serV-tRNA + 33 EF-Tu.GTP.thr1-tRNA + 44 EF-Tu.GTP.thr3-tRNA + 66 EF-Tu.GTP.trpT-tRNA + 33 EF-Tu.GTP.tyr1-tRNA + 33 EF-Tu.GTP.val1-tRNA + 44 EF-Tu.GTP.val2-tRNA + 44 EF-Tu.GTP.val3-tRNA + 11110 mg2 + rib_ini_b0638_11 → rib_70_elo1_b0638_11_cplx | several | - | - | -
tl_elo_b0638_11_rib2 | 2211 H2O + rib_70_elo1_b0638_11_cplx → 2211 EF-G.GDP + 2211 EF-Tu.GDP + 132 ala1_tRNA + 55 ala2_tRNA + 143 arg1_tRNA + 11 argW_tRNA + 11 argX_tRNA + 110 asn1_tRNA + 99 asp1_tRNA + 33 cysT_tRNA + 11 fmet_tRNA + 88 gln1_tRNA + 77 gln2_tRNA + 154 glu1_tRNA + 99 gly1_tRNA + 11 glyT_tRNA + 22 glyU_tRNA + 4422 H+ + 121 hisR_tRNA + 132 ile1_tRNA + 11 ile2_tRNA + 99 leu1_tRNA + 77 leuU_tRNA + 22 leuW_tRNA + 55 leuZ_tRNA + 11 lys1_tRNA + 55 met1_tRNA + 11110 mg2 + 99 phe1_tRNA + 4422 Phosphate + 22 pro2_tRNA + 44 proL_tRNA + rib_70_elo2_b0638_11_cplx + 11 ser1_tRNA + 11 ser3_tRNA + 99 serV_tRNA + 33 thr1_tRNA + 44 thr3_tRNA + 66 trpT_tRNA + 33 tyr1_tRNA + 33 val1_tRNA + 44 val2_tRNA + 44 val3_tRNA | several | - | - | -
tl_elo_b0638_1_rib1 | 202 EF-G.GTP + 13 EF-Tu.GTP.ala1-tRNA + 5 EF-Tu.GTP.ala2-tRNA + 13 EF-Tu.GTP.arg1-tRNA + EF-Tu.GTP.argW-tRNA + EF-Tu.GTP.argX-tRNA + 10 EF-Tu.GTP.asn1-tRNA + 9 EF-Tu.GTP.asp1-tRNA + 3 EF-Tu.GTP.cysT-tRNA + 8 EF-Tu.GTP.gln1-tRNA + 7 EF-Tu.GTP.gln2-tRNA + 14 EF-Tu.GTP.glu1-tRNA + 9 EF-Tu.GTP.gly1-tRNA + EF-Tu.GTP.glyT-tRNA + 2 EF-Tu.GTP.glyU-tRNA + 11 EF-Tu.GTP.hisR-tRNA + 12 EF-Tu.GTP.ile1-tRNA + EF-Tu.GTP.ile2-tRNA + 9 EF-Tu.GTP.leu1-tRNA + 7 EF-Tu.GTP.leuU-tRNA + 2 EF-Tu.GTP.leuW-tRNA + 5 EF-Tu.GTP.leuZ-tRNA + EF-Tu.GTP.lys1-tRNA + 5 EF-Tu.GTP.met1-tRNA + 9 EF-Tu.GTP.phe1-tRNA + 2 EF-Tu.GTP.pro2-tRNA + 4 EF-Tu.GTP.proL-tRNA + EF-Tu.GTP.ser1-tRNA + EF-Tu.GTP.ser3-tRNA + 9 EF-Tu.GTP.serV-tRNA + 3 EF-Tu.GTP.thr1-tRNA + 4 EF-Tu.GTP.thr3-tRNA + 6 EF-Tu.GTP.trpT-tRNA + 3 EF-Tu.GTP.tyr1-tRNA + 3 EF-Tu.GTP.val1-tRNA + 4 EF-Tu.GTP.val2-tRNA + 4 EF-Tu.GTP.val3-tRNA + 1010 mg2 + rib_ini_b0638_1 → rib_70_elo1_b0638_1_cplx | several | - | - | -
tl_elo_b0638_1_rib2 | 201 H2O + rib_70_elo1_b0638_1_cplx → 201 EF-G.GDP + 201 EF-Tu.GDP + 12 ala1_tRNA + 5 ala2_tRNA + 13 arg1_tRNA + argW_tRNA + argX_tRNA + 10 asn1_tRNA + 9 asp1_tRNA + 3 cysT_tRNA + fmet_tRNA + 8 gln1_tRNA + 7 gln2_tRNA + 14 glu1_tRNA + 9 gly1_tRNA + glyT_tRNA + 2 glyU_tRNA + 402 H+ + 11 hisR_tRNA + 12 ile1_tRNA + ile2_tRNA + 9 leu1_tRNA + 7 leuU_tRNA + 2 leuW_tRNA + 5 leuZ_tRNA + lys1_tRNA + 5 met1_tRNA + 1010 mg2 + 9 phe1_tRNA + 402 Phosphate + 2 pro2_tRNA + 4 proL_tRNA + rib_70_elo2_b0638_1_cplx + ser1_tRNA + ser3_tRNA + 9 serV_tRNA + 3 thr1_tRNA + 4 thr3_tRNA + 6 trpT_tRNA + 3 tyr1_tRNA + 3 val1_tRNA + 4 val2_tRNA + 4 val3_tRNA | several | - | - | -
tl_elo_b0638_5_rib1 | 1010 EF-G.GTP + 65 EF-Tu.GTP.ala1-tRNA + 25 EF-Tu.GTP.ala2-tRNA + 65 EF-Tu.GTP.arg1-tRNA + 5 EF-Tu.GTP.argW-tRNA + 5 EF-Tu.GTP.argX-tRNA + 50 EF-Tu.GTP.asn1-tRNA + 45 EF-Tu.GTP.asp1-tRNA + 15 EF-Tu.GTP.cysT-tRNA + 40 EF-Tu.GTP.gln1-tRNA + 35 EF-Tu.GTP.gln2-tRNA + 70 EF-Tu.GTP.glu1-tRNA + 45 EF-Tu.GTP.gly1-tRNA + 5 EF-Tu.GTP.glyT-tRNA + 10 EF-Tu.GTP.glyU-tRNA + 55 EF-Tu.GTP.hisR-tRNA + 60 EF-Tu.GTP.ile1-tRNA + 5 EF-Tu.GTP.ile2-tRNA + 45 EF-Tu.GTP.leu1-tRNA + 35 EF-Tu.GTP.leuU-tRNA + 10 EF-Tu.GTP.leuW-tRNA + 25 EF-Tu.GTP.leuZ-tRNA + 5 EF-Tu.GTP.lys1-tRNA + 25 EF-Tu.GTP.met1-tRNA + 45 EF-Tu.GTP.phe1-tRNA + 10 EF-Tu.GTP.pro2-tRNA + 20 EF-Tu.GTP.proL-tRNA + 5 EF-Tu.GTP.ser1-tRNA + 5 EF-Tu.GTP.ser3-tRNA + 45 EF-Tu.GTP.serV-tRNA + 15 EF-Tu.GTP.thr1-tRNA + 20 EF-Tu.GTP.thr3-tRNA + 30 EF-Tu.GTP.trpT-tRNA + 15 EF-Tu.GTP.tyr1-tRNA + 15 EF-Tu.GTP.val1-tRNA + 20 EF-Tu.GTP.val2-tRNA + 20 EF-Tu.GTP.val3-tRNA + 5050 mg2 + rib_ini_b0638_5 → rib_70_elo1_b0638_5_cplx | several | - | - | -
tl_elo_b0638_5_rib2 | 1005 H2O + rib_70_elo1_b0638_5_cplx → 1005 EF-G.GDP + 1005 EF-Tu.GDP + 60 ala1_tRNA + 25 ala2_tRNA + 65 arg1_tRNA + 5 argW_tRNA + 5 argX_tRNA + 50 asn1_tRNA + 45 asp1_tRNA + 15 cysT_tRNA + 5 fmet_tRNA + 40 gln1_tRNA + 35 gln2_tRNA + 70 glu1_tRNA + 45 gly1_tRNA + 5 glyT_tRNA + 10 glyU_tRNA + 2010 H+ + 55 hisR_tRNA + 60 ile1_tRNA + 5 ile2_tRNA + 45 leu1_tRNA + 35 leuU_tRNA + 10 leuW_tRNA + 25 leuZ_tRNA + 5 lys1_tRNA + 25 met1_tRNA + 5050 mg2 + 45 phe1_tRNA + 2010 Phosphate + 10 pro2_tRNA + 20 proL_tRNA + rib_70_elo2_b0638_5_cplx + 5 ser1_tRNA + 5 ser3_tRNA + 45 serV_tRNA + 15 thr1_tRNA + 20 thr3_tRNA + 30 trpT_tRNA + 15 tyr1_tRNA + 15 val1_tRNA + 20 val2_tRNA + 20 val3_tRNA | several | - | - | -
tl_elo_b0639_12_rib1 | 2544 EF-G.GTP + 120 EF-Tu.GTP.ala1-tRNA + 36 EF-Tu.GTP.ala2-tRNA + 96 EF-Tu.GTP.arg1-tRNA + 36 EF-Tu.GTP.argX-tRNA + 120 EF-Tu.GTP.asn1-tRNA + 108 EF-Tu.GTP.asp1-tRNA + 24 EF-Tu.GTP.cysT-tRNA + 84 EF-Tu.GTP.gln1-tRNA + 96 EF-Tu.GTP.gln2-tRNA + 204 EF-Tu.GTP.glu1-tRNA + 108 EF-Tu.GTP.gly1-tRNA + 12 EF-Tu.GTP.glyT-tRNA + 96 EF-Tu.GTP.hisR-tRNA + 144 EF-Tu.GTP.ile1-tRNA + 12 EF-Tu.GTP.ile2-tRNA + 132 EF-Tu.GTP.leu1-tRNA + 72 EF-Tu.GTP.leu2-tRNA + 72 EF-Tu.GTP.leuU-tRNA + 24 EF-Tu.GTP.leuW-tRNA + 36 EF-Tu.GTP.leuZ-tRNA + 84 EF-Tu.GTP.lys1-tRNA + 24 EF-Tu.GTP.met1-tRNA + 72 EF-Tu.GTP.phe1-tRNA + 132 EF-Tu.GTP.pro1-tRNA + 36 EF-Tu.GTP.pro2-tRNA + 36 EF-Tu.GTP.proL-tRNA + 36 EF-Tu.GTP.proM-tRNA + 24 EF-Tu.GTP.ser2-tRNA + 12 EF-Tu.GTP.ser3-tRNA + 24 EF-Tu.GTP.serT-tRNA + 12 EF-Tu.GTP.serV-tRNA + 48 EF-Tu.GTP.thr1-tRNA + 36 EF-Tu.GTP.thr2-tRNA + 48 EF-Tu.GTP.thr3-tRNA + 36 EF-Tu.GTP.thrU-tRNA + 48 EF-Tu.GTP.trpT-tRNA + 108 EF-Tu.GTP.tyr1-tRNA + 60 EF-Tu.GTP.val1-tRNA + 24 EF-Tu.GTP.val2-tRNA + 12 EF-Tu.GTP.val3-tRNA + 12720 mg2 + rib_ini_b0639_12 → rib_70_elo1_b0639_12_cplx | several | - | - | -